# Vancomycin resistance - Synechococcus sp. WH 8109
KEGG pathway syh01502
Organism: Synechococcus sp. WH 8109 (Prokaryotes > Bacteria > Cyanobacteriota > Synechococcus)
Projected from a reference pathway through KEGG orthologs, so not all of it need apply to this organism.
Class: Human Diseases > Drug resistance: antimicrobial

## Genes
* Syncc8109_1454: putative D-alanyl-D-alanine dipeptidase [K08641; EC 3.4.13.22]
* ddlB (Syncc8109_1877): D-alanine--D-alanine ligase [K01921; EC 6.3.2.4]
* alr (Syncc8109_0349): alanine racemase [K01775; EC 5.1.1.1]
* murF (Syncc8109_1560): UDP-N-acetylmuramoylalanyl-D-glutamyl-2,6-diaminopimelate--D-alanyl-D-alanyl ligase [K01929; EC 6.3.2.10]
* mraY (Syncc8109_2752): phospho-N-acetylmuramoyl-pentapeptide-transferase [K01000; EC 2.7.8.13]
* murG (Syncc8109_2571): UDP-N-acetylglucosamine--N-acetylmuramyl-(pentapeptide) pyrophosphoryl-undecaprenol N-acetylglucosamine transferase [K02563; EC 2.4.1.227]
* Syncc8109_1449: putative carboxypeptidase [K07260; EC 3.4.17.14]
